A KEGG organism pathway
Organism: Alteromonas mediterranea DE1 (Prokaryotes > Bacteria > other Gammaproteobacteria > Alteromonas)
The steps and any description are KEGG's general ones. This genome's genes are matched to them by orthology.

[Reactions]
* D-Glucose 1-phosphate => dTDP-glucose. dTTP + D-Glucose 1-phosphate <=> Diphosphate + dTDP-glucose (R02328, EC 2.7.7.24). Catalysed by glucose-1-phosphate thymidylyltransferase: amad1_17660.
* dTDP-glucose => dTDP-4-oxo-6-deoxy-D-glucose. dTDP-glucose <=> dTDP-4-oxo-6-deoxy-D-glucose + H2O (R06513, EC 4.2.1.46). Catalysed by dTDP-glucose 4,6-dehydratase: amad1_17645.

This pathway is Acarbose and validamycin biosynthesis - Alteromonas mediterranea DE1.
KEGG pathway amaa00525
Class: Metabolism > Biosynthesis of other secondary metabolites
